Microbial metabolism in diverse environments - Deinococcus wulumuqiensis (part 1 of 2)
KEGG pathway dwu01120
Organism: Deinococcus wulumuqiensis (Prokaryotes > Bacteria > Deinococcota > Deinococcus)
The steps and any description are KEGG's general ones. This genome's genes are matched to them by orthology.
Class: Pathway map

## Pentose phosphate pathway, non-oxidative phase, fructose-6P => ribose-5P (module M00007, complete in this genome)
1. D-Fructose 6-phosphate + D-Glyceraldehyde 3-phosphate <=> D-Erythrose 4-phosphate + D-Xylulose 5-phosphate (R01067, EC 2.2.1.1). Catalysed by transketolase: tkt (DVJ83_08965).
2. D-Erythrose 4-phosphate + D-Fructose 6-phosphate <=> Sedoheptulose 7-phosphate + D-Glyceraldehyde 3-phosphate. Sedoheptulose 7-phosphate + D-Glyceraldehyde 3-phosphate <=> D-Erythrose 4-phosphate + D-Fructose 6-phosphate (R08575, EC 2.2.1.2). Catalysed by transaldolase: fsa (DVJ83_04040).
3. Sedoheptulose 7-phosphate + D-Glyceraldehyde 3-phosphate <=> D-Ribose 5-phosphate + D-Xylulose 5-phosphate (R01641, EC 2.2.1.1). Catalysed by transketolase: tkt.
4. D-Xylulose 5-phosphate <=> D-Ribulose 5-phosphate. D-Ribulose 5-phosphate <=> D-Xylulose 5-phosphate (R01529, EC 5.1.3.1). Catalysed by ribulose-phosphate 3-epimerase: rpe (DVJ83_04325).
5. D-Ribulose 5-phosphate <=> D-Ribose 5-phosphate. D-Ribose 5-phosphate <=> D-Ribulose 5-phosphate (R01056, EC 5.3.1.6). Catalysed by ribose 5-phosphate isomerase A: rpiA (DVJ83_07070).

## Assimilatory sulfate reduction, sulfate => H2S (module M00176, complete in this genome)
1. Sulfate <=> Adenylyl sulfate. ATP + Sulfate <=> Diphosphate + Adenylyl sulfate (R00529, EC 2.7.7.4). Catalysed by sulfate adenylyltransferase: sat (DVJ83_18285).
2. Adenylyl sulfate <=> 3'-Phosphoadenylyl sulfate. ATP + Adenylyl sulfate <=> ADP + 3'-Phosphoadenylyl sulfate (R00509, EC 2.7.1.25). Catalysed by adenylylsulfate kinase: cysC (DVJ83_18295).
3. 3'-Phosphoadenylyl sulfate <=> Sulfite. Thioredoxin + 3'-Phosphoadenylyl sulfate <=> Thioredoxin disulfide + Sulfite + Adenosine 3',5'-bisphosphate (R02021, EC 1.8.4.8). Catalysed by phosphoadenosine phosphosulfate reductase: DVJ83_18290.
4. Sulfite <=> Hydrogen sulfide. Hydrogen sulfide + 6 Oxidized ferredoxin + 3 H2O <=> Sulfite + 6 Reduced ferredoxin + 6 H+ (R00859, EC 1.8.7.1). Catalysed by sulfite reductase (ferredoxin): DVJ83_18300.

## Phosphate acetyltransferase-acetate kinase pathway, acetyl-CoA => acetate (module M00579, complete in this genome)
1. Acetyl-CoA <=> Acetyl phosphate. Acetyl-CoA + Orthophosphate <=> CoA + Acetyl phosphate (R00230, EC 2.3.1.8). Catalysed by phosphate acetyltransferase: DVJ83_11505.
2. Acetyl phosphate <=> Acetate. ATP + Acetate <=> ADP + Acetyl phosphate (R00315, EC 2.7.2.1). Catalysed by acetate kinase: DVJ83_10845.

## CAM (Crassulacean acid metabolism), dark (module M00168, complete in this genome)
1. Phosphoenolpyruvate + CO2 <=> Oxaloacetate. Orthophosphate + Oxaloacetate <=> H2O + Phosphoenolpyruvate + CO2 (R00345, EC 4.1.1.31). Catalysed by phosphoenolpyruvate carboxylase: DVJ83_04835.
2. Oxaloacetate <=> (S)-Malate. (S)-Malate + NAD+ <=> Oxaloacetate + NADH + H+ (R00342, EC 1.1.1.37). Catalysed by malate dehydrogenase: DVJ83_12780.

## Pentose phosphate pathway (Pentose phosphate cycle) (module M00004, partly present)
1. beta-D-Glucose 6-phosphate <=> D-Glucono-1,5-lactone 6-phosphate. beta-D-Glucose 6-phosphate + NADP+ <=> D-Glucono-1,5-lactone 6-phosphate + NADPH + H+ (R02736, EC 1.1.1.363, 1.1.1.49). Catalysed by glucose-6-phosphate 1-dehydrogenase: DVJ83_03075. Alternatively: beta-D-Glucose 6-phosphate + NAD+ <=> D-Glucono-1,5-lactone 6-phosphate + NADH + H+ (R10907, EC 1.1.1.363). Catalysed by glucose-6-phosphate 1-dehydrogenase: DVJ83_03075.
2. D-Glucono-1,5-lactone 6-phosphate <=> 6-Phospho-D-gluconate. Reaction R02035. No gene is listed for this step.
3. 6-Phospho-D-gluconate <=> D-Ribulose 5-phosphate. 6-Phospho-D-gluconate + NADP+ <=> D-Ribulose 5-phosphate + CO2 + NADPH + H+ (R01528, EC 1.1.1.44). Catalysed by 6-phosphogluconate dehydrogenase: gnd (DVJ83_03080). Alternatively: 6-Phospho-D-gluconate + NAD+ <=> D-Ribulose 5-phosphate + CO2 + NADH + H+ (R10221, EC 1.1.1.343). Catalysed by 6-phosphogluconate dehydrogenase: gnd.
4. D-Ribulose 5-phosphate <=> D-Xylulose 5-phosphate. Reaction R01529 (rpe), as in step 4 of module M00007.
5. From the product of step 3: D-Ribulose 5-phosphate <=> D-Ribose 5-phosphate. Reaction R01056 (rpiA), as in step 5 of module M00007.
6. D-Ribose 5-phosphate + D-Xylulose 5-phosphate <=> Sedoheptulose 7-phosphate + D-Glyceraldehyde 3-phosphate. Reaction R01641 (tkt), as in step 3 of module M00007.
7. Sedoheptulose 7-phosphate + D-Glyceraldehyde 3-phosphate <=> D-Erythrose 4-phosphate + D-Fructose 6-phosphate. Reaction R08575 (fsa), as in step 2 of module M00007.
8. D-Erythrose 4-phosphate + D-Xylulose 5-phosphate <=> D-Fructose 6-phosphate + D-Glyceraldehyde 3-phosphate. Reaction R01067 (tkt), as in step 1 of module M00007.
9. D-Fructose 6-phosphate <=> alpha-D-Glucose 6-phosphate. alpha-D-Glucose 6-phosphate <=> D-Fructose 6-phosphate (R13199, EC 5.3.1.9). Catalysed by glucose-6-phosphate isomerase: DVJ83_02630.
10. alpha-D-Glucose 6-phosphate <=> beta-D-Glucose 6-phosphate (R02739, EC 5.3.1.9). Catalysed by glucose-6-phosphate isomerase: DVJ83_02630.

## Reductive pentose phosphate cycle (Calvin cycle) (module M00165, partly present)
1. CO2 + D-Ribulose 1,5-bisphosphate <=> 3-Phospho-D-glycerate. Reaction R00024. No gene is listed for this step.
2. 3-Phospho-D-glycerate <=> 3-Phospho-D-glyceroyl phosphate. ATP + 3-Phospho-D-glycerate <=> ADP + 3-Phospho-D-glyceroyl phosphate (R01512, EC 2.7.2.3). Catalysed by phosphoglycerate kinase: DVJ83_04060.
3. 3-Phospho-D-glyceroyl phosphate <=> D-Glyceraldehyde 3-phosphate. D-Glyceraldehyde 3-phosphate + Orthophosphate + NAD+ <=> 3-Phospho-D-glyceroyl phosphate + NADH + H+ (R01061, EC 1.2.1.12). Catalysed by glyceraldehyde 3-phosphate dehydrogenase (phosphorylating): gap (DVJ83_04065).
4. D-Glyceraldehyde 3-phosphate <=> Glycerone phosphate (R01015, EC 5.3.1.1). Catalysed by triosephosphate isomerase (TIM): DVJ83_04050.
5. D-Glyceraldehyde 3-phosphate + Glycerone phosphate <=> D-Fructose 1,6-bisphosphate. D-Fructose 1,6-bisphosphate <=> Glycerone phosphate + D-Glyceraldehyde 3-phosphate (R01068, EC 4.1.2.13). Catalysed by fructose-bisphosphate aldolase, class II: fba (DVJ83_03105).
6. D-Fructose 1,6-bisphosphate <=> D-Fructose 6-phosphate. D-Fructose 1,6-bisphosphate + H2O <=> D-Fructose 6-phosphate + Orthophosphate (R00762, EC 3.1.3.11). Catalysed by fructose-1,6-bisphosphatase II: glpX (DVJ83_01350).
7. D-Fructose 6-phosphate + D-Glyceraldehyde 3-phosphate <=> D-Erythrose 4-phosphate + D-Xylulose 5-phosphate. Reaction R01067 (tkt), as in step 1 of module M00007.
8. D-Erythrose 4-phosphate + Glycerone phosphate <=> Sedoheptulose 1,7-bisphosphate. Sedoheptulose 1,7-bisphosphate <=> Glycerone phosphate + D-Erythrose 4-phosphate (R01829, EC 4.1.2.13). Catalysed by fructose-bisphosphate aldolase, class II: fba.
9. From the product of step 7: D-Erythrose 4-phosphate + D-Fructose 6-phosphate <=> Sedoheptulose 7-phosphate + D-Glyceraldehyde 3-phosphate. Reaction R08575 (fsa), as in step 2 of module M00007.
10. From the product of step 8: Sedoheptulose 1,7-bisphosphate <=> Sedoheptulose 7-phosphate. Reaction R01845. No gene is listed for this step.
11. Sedoheptulose 7-phosphate + D-Glyceraldehyde 3-phosphate <=> D-Ribose 5-phosphate + D-Xylulose 5-phosphate. Reaction R01641 (tkt), as in step 3 of module M00007.
12. D-Ribose 5-phosphate <=> D-Ribulose 5-phosphate. Reaction R01056 (rpiA), as in step 5 of module M00007.
13. From the product of step 11: D-Xylulose 5-phosphate <=> D-Ribulose 5-phosphate. Reaction R01529 (rpe), as in step 4 of module M00007.
14. D-Ribulose 5-phosphate <=> D-Ribulose 1,5-bisphosphate. Reaction R01523. No gene is listed for this step.

## Reductive citrate cycle (Arnon-Buchanan cycle) (module M00173, partly present)
1. Acetyl-CoA <=> Pyruvate. Reaction R01196 or R10866. No gene is listed for this step.
2. Pyruvate <=> Phosphoenolpyruvate. ATP + Pyruvate + H2O <=> AMP + Phosphoenolpyruvate + Orthophosphate (R00199, EC 2.7.9.2). Catalysed by pyruvate, water dikinase: ppsA (DVJ83_02670).
3. Phosphoenolpyruvate <=> Oxaloacetate. Reaction R00345 (DVJ83_04835), as in step 1 of module M00168.
4. Oxaloacetate <=> (S)-Malate. Reaction R00342 (DVJ83_12780), as in step 2 of module M00168.
5. (S)-Malate <=> Fumarate. (S)-Malate <=> Fumarate + H2O (R01082, EC 4.2.1.2). Catalysed by fumarate hydratase, class II: fumC (DVJ83_11025).
6. Fumarate <=> Succinate. Quinone + Succinate <=> Hydroquinone + Fumarate (R02164, EC 1.3.5.1). Catalysed by succinate dehydrogenase flavoprotein subunit: sdhA (DVJ83_06475); succinate dehydrogenase iron-sulfur subunit: DVJ83_06480; succinate dehydrogenase cytochrome b subunit: sdhC (DVJ83_06465); succinate dehydrogenase membrane anchor subunit: DVJ83_06470.
7. Succinate <=> Succinyl-CoA. ATP + Succinate + CoA <=> ADP + Orthophosphate + Succinyl-CoA (R00405, EC 6.2.1.5). Catalysed by succinyl-CoA synthetase alpha subunit: DVJ83_04945; succinyl-CoA synthetase beta subunit: DVJ83_04950.
8. Succinyl-CoA <=> 2-Oxoglutarate. Reaction R01197. No gene is listed for this step.
9. 2-Oxoglutarate <=> Isocitrate. Isocitrate + NADP+ <=> 2-Oxoglutarate + CO2 + NADPH + H+ (R00267, EC 1.1.1.42). Catalysed by isocitrate dehydrogenase: DVJ83_03355.
10. Isocitrate <=> cis-Aconitate. Isocitrate <=> cis-Aconitate + H2O (R01900, EC 4.2.1.3). Catalysed by aconitate hydratase A / 2-methylisocitrate dehydratase: acnA (DVJ83_02675).
11. cis-Aconitate <=> Citrate. Citrate <=> cis-Aconitate + H2O (R01325, EC 4.2.1.3). Catalysed by aconitate hydratase A / 2-methylisocitrate dehydratase: acnA.
12. Citrate <=> (3S)-Citryl-CoA. Reaction R01322. No gene is listed for this step.
13. (3S)-Citryl-CoA <=> Oxaloacetate + Acetyl-CoA. Reaction R00354. No gene is listed for this step.

## Phenylacetate degradation, phenylaxetate => acetyl-CoA/succinyl-CoA (module M00878, partly present)
1. Phenylacetic acid <=> Phenylacetyl-CoA. ATP + Phenylacetic acid + CoA <=> AMP + Diphosphate + Phenylacetyl-CoA (R02539, EC 6.2.1.30). Catalysed by phenylacetate-CoA ligase: paaF (DVJ83_14730).
2. Phenylacetyl-CoA <=> 2-(1,2-Epoxy-1,2-dihydrophenyl)acetyl-CoA. Phenylacetyl-CoA + Oxygen + NADPH + H+ <=> 2-(1,2-Epoxy-1,2-dihydrophenyl)acetyl-CoA + H2O + NADP+ (R09838, EC 1.14.13.149). Catalysed by ring-1,2-phenylacetyl-CoA epoxidase subunit PaaA: paaG (DVJ83_09710); ring-1,2-phenylacetyl-CoA epoxidase subunit PaaB: DVJ83_09705; ring-1,2-phenylacetyl-CoA epoxidase subunit PaaC: paaI (DVJ83_09700); ring-1,2-phenylacetyl-CoA epoxidase subunit PaaD: paaJ (DVJ83_09695).
3. 2-(1,2-Epoxy-1,2-dihydrophenyl)acetyl-CoA <=> 2-Oxepin-2(3H)-ylideneacetyl-CoA (R09837, EC 5.3.3.18). Catalysed by 2-(1,2-epoxy-1,2-dihydrophenyl)acetyl-CoA isomerase: DVJ83_10375.
4. 2-Oxepin-2(3H)-ylideneacetyl-CoA <=> 3-Oxo-5,6-dehydrosuberyl-CoA semialdehyde. 2-Oxepin-2(3H)-ylideneacetyl-CoA + H2O <=> 3-Oxo-5,6-dehydrosuberyl-CoA semialdehyde (R09836, EC 3.3.2.12). Catalysed by oxepin-CoA hydrolase / 3-oxo-5,6-dehydrosuberyl-CoA semialdehyde dehydrogenase: DVJ83_09680.
5. 3-Oxo-5,6-dehydrosuberyl-CoA semialdehyde <=> 3-Oxo-5,6-dehydrosuberyl-CoA. 3-Oxo-5,6-dehydrosuberyl-CoA semialdehyde + NADP+ + H2O <=> 3-Oxo-5,6-dehydrosuberyl-CoA + NADPH + H+ (R09820, EC 1.2.1.91). Catalysed by oxepin-CoA hydrolase / 3-oxo-5,6-dehydrosuberyl-CoA semialdehyde dehydrogenase: DVJ83_09680.
6. 3-Oxo-5,6-dehydrosuberyl-CoA <=> 5-Carboxy-2-pentenoyl-CoA. 3-Oxo-5,6-dehydrosuberyl-CoA + CoA <=> 5-Carboxy-2-pentenoyl-CoA + Acetyl-CoA (R09839, EC 2.3.1.223). Catalysed by 2-(1,2-epoxy-1,2-dihydrophenyl)acetyl-CoA isomerase: DVJ83_10375.
7. 5-Carboxy-2-pentenoyl-CoA <=> (3S)-3-Hydroxyadipyl-CoA. Reaction R06942. No gene is listed for this step.
8. (3S)-3-Hydroxyadipyl-CoA <=> 3-Oxoadipyl-CoA. (3S)-3-Hydroxyadipyl-CoA + NAD+ <=> 3-Oxoadipyl-CoA + NADH + H+ (R06941, EC 1.1.1.157). Catalysed by 3-hydroxybutyryl-CoA dehydrogenase: DVJ83_02900.
9. 3-Oxoadipyl-CoA <=> Succinyl-CoA. Succinyl-CoA + Acetyl-CoA <=> CoA + 3-Oxoadipyl-CoA (R00829, EC 2.3.1.16). Catalysed by acetyl-CoA acyltransferase: DVJ83_04470, DVJ83_10215.

## Formaldehyde assimilation, serine pathway (module M00346, partly present)
1. Glycine <=> L-Serine. 5,10-Methylenetetrahydrofolate + Glycine + H2O <=> Tetrahydrofolate + L-Serine (R00945, EC 2.1.2.1). Catalysed by glycine hydroxymethyltransferase: DVJ83_11295.
2. L-Serine <=> Hydroxypyruvate. L-Serine + Glyoxylate <=> Hydroxypyruvate + Glycine (R00588, EC 2.6.1.45). Catalysed by alanine-glyoxylate transaminase / serine-glyoxylate transaminase / serine-pyruvate transaminase: DVJ83_04095.
3. Hydroxypyruvate <=> D-Glycerate. Reaction R01388. No gene is listed for this step.
4. D-Glycerate <=> 2-Phospho-D-glycerate. Reaction R08572. No gene is listed for this step.
5. 2-Phospho-D-glycerate <=> Phosphoenolpyruvate. 2-Phospho-D-glycerate <=> Phosphoenolpyruvate + H2O (R00658, EC 4.2.1.11). Catalysed by enolase 1/2/3: DVJ83_11095.
6. Phosphoenolpyruvate <=> Oxaloacetate. Reaction R00345 (DVJ83_04835), as in step 1 of module M00168.
7. Oxaloacetate <=> (S)-Malate. Reaction R00342 (DVJ83_12780), as in step 2 of module M00168.
8. (S)-Malate <=> L-Malyl-CoA. Reaction R01256. No gene is listed for this step.
9. L-Malyl-CoA <=> Glyoxylate. Reaction R00473. No gene is listed for this step.
10. Glyoxylate <=> Glycine. Reaction R00588 (DVJ83_04095), as in step 2 of module M00346.

## Homoprotocatechuate degradation, homoprotocatechuate => 2-oxohept-3-enedioate (module M00533, partly present)
1. 3,4-Dihydroxyphenylacetate <=> 2-Hydroxy-5-carboxymethylmuconate semialdehyde. Reaction R03303. No gene is listed for this step.
2. 2-Hydroxy-5-carboxymethylmuconate semialdehyde <=> 5-Carboxymethyl-2-hydroxymuconate. 2-Hydroxy-5-carboxymethylmuconate semialdehyde + NAD+ + H2O <=> 5-Carboxymethyl-2-hydroxymuconate + NADH + H+ (R04418, EC 1.2.1.60). Catalysed by 5-carboxymethyl-2-hydroxymuconic-semialdehyde dehydrogenase: hpaE (DVJ83_13525).
3. 5-Carboxymethyl-2-hydroxymuconate <=> 5-Carboxy-2-oxohept-3-enedioate (R04379, EC 5.3.3.10). Catalysed by 5-carboxymethyl-2-hydroxymuconate isomerase: DVJ83_13485.
4. 5-Carboxy-2-oxohept-3-enedioate <=> 2-Hydroxyhepta-2,4-dienedioate. 5-Carboxy-2-oxohept-3-enedioate <=> 2-Hydroxyhepta-2,4-dienedioate + CO2 (R04380, EC 4.1.1.68). Catalysed by 5-oxopent-3-ene-1,2,5-tricarboxylate decarboxylase / 2-hydroxyhepta-2,4-diene-1,7-dioate isomerase: DVJ83_13490.
5. 2-Hydroxyhepta-2,4-dienedioate <=> 2-Oxohept-3-enedioate. 2-Oxohept-3-enedioate <=> 2-Hydroxyhepta-2,4-dienedioate (R04134, EC 5.3.3.-). Catalysed by 5-oxopent-3-ene-1,2,5-tricarboxylate decarboxylase / 2-hydroxyhepta-2,4-diene-1,7-dioate isomerase: DVJ83_13490.

## Assimilatory nitrate reduction, nitrate => ammonia (module M00531, partly present)
1. Nitrate <=> Nitrite. Nitrite + Acceptor + H2O <=> Nitrate + Reduced acceptor (R00798, EC 1.7.99.-). Catalysed by assimilatory nitrate reductase catalytic subunit: DVJ83_17015, DVJ83_18245.
2. Nitrite <=> Ammonia. Ammonia + 3 NAD+ + 2 H2O <=> Nitrite + 3 NADH + 3 H+ (R00787, EC 1.7.1.15). Catalysed by nitrite reductase (NADH) large subunit: DVJ83_18250; nitrite reductase (NADH) small subunit: nirD (DVJ83_18255).

## Further reactions
- Acetyl-CoA <=> Malonyl-CoA. ATP + Acetyl-CoA + HCO3- <=> ADP + Orthophosphate + Malonyl-CoA (R00742, EC 6.4.1.2). Catalysed by acetyl-CoA carboxylase, biotin carboxylase subunit: accC (DVJ83_11965); acetyl-CoA carboxylase carboxyl transferase subunit alpha: DVJ83_05115; acetyl-CoA carboxylase carboxyl transferase subunit beta: DVJ83_05110; acetyl-CoA carboxylase biotin carboxyl carrier protein: accB (DVJ83_11970).
- Propenoyl-CoA <=> Propanoyl-CoA. Propanoyl-CoA + NADP+ <=> Propenoyl-CoA + NADPH + H+ (R00919, EC 1.3.1.-). Catalysed by acrylyl-CoA reductase (NADPH): DVJ83_03595.
- (S)-Methylmalonyl-CoA <=> (R)-Methylmalonyl-CoA. (R)-Methylmalonyl-CoA <=> (S)-Methylmalonyl-CoA (R02765, EC 5.1.99.1). Catalysed by methylmalonyl-CoA/ethylmalonyl-CoA epimerase: DVJ83_01260.
- (R)-Methylmalonyl-CoA <=> Succinyl-CoA (R00833, EC 5.4.99.2). Catalysed by methylmalonyl-CoA mutase: DVJ83_02970; methylmalonyl-CoA mutase, N-terminal domain: DVJ83_05235; methylmalonyl-CoA mutase, C-terminal domain: DVJ83_01210.
- (S)-3-Hydroxybutanoyl-CoA <=> Acetoacetyl-CoA. (S)-3-Hydroxybutanoyl-CoA + NAD+ <=> Acetoacetyl-CoA + NADH + H+ (R01975, EC 1.1.1.35). Catalysed by 3-hydroxyacyl-CoA dehydrogenase: DVJ83_03605, DVJ83_10200.
- Acetoacetyl-CoA <=> Acetyl-CoA. 2 Acetyl-CoA <=> CoA + Acetoacetyl-CoA (R00238, EC 2.3.1.16, 2.3.1.9). Catalysed by acetyl-CoA C-acetyltransferase: DVJ83_01625, DVJ83_02910, DVJ83_04470; acetyl-CoA acyltransferase: DVJ83_04470, DVJ83_10215.
- Catechol <=> 2-Hydroxymuconate semialdehyde. Catechol + Oxygen <=> 2-Hydroxymuconate semialdehyde (R00816, EC 1.13.11.2). Catalysed by catechol 2,3-dioxygenase: DVJ83_02520.
- 4-Methylcatechol <=> 2-Hydroxy-5-methyl-cis,cis-muconic semialdehyde. 4-Methylcatechol + Oxygen <=> 2-Hydroxy-5-methyl-cis,cis-muconic semialdehyde (R05295, EC 1.13.11.2). Catalysed by catechol 2,3-dioxygenase: DVJ83_02520.
- 2-Oxoglutarate + Acetyl-CoA <=> (R)-2-Hydroxybutane-1,2,4-tricarboxylate. Acetyl-CoA + H2O + 2-Oxoglutarate <=> (R)-2-Hydroxybutane-1,2,4-tricarboxylate + CoA (R00271, EC 2.3.3.14). Catalysed by homocitrate synthase: lysS (DVJ83_05005).
- (R)-2-Hydroxybutane-1,2,4-tricarboxylate <=> (Z)-But-1-ene-1,2,4-tricarboxylate. (R)-2-Hydroxybutane-1,2,4-tricarboxylate <=> (Z)-But-1-ene-1,2,4-tricarboxylate + H2O (R03444, EC 4.2.1.114). Catalysed by methanogen homoaconitase large subunit: DVJ83_05635; methanogen homoaconitase small subunit: DVJ83_05640.
- (Z)-But-1-ene-1,2,4-tricarboxylate <=> Homoisocitrate. Homoisocitrate <=> (Z)-But-1-ene-1,2,4-tricarboxylate + H2O (R04371, EC 4.2.1.114). Catalysed by methanogen homoaconitase large subunit: DVJ83_05635; methanogen homoaconitase small subunit: DVJ83_05640.
- (R)-2-Hydroxybutane-1,2,4-tricarboxylate <=> Homoisocitrate (R09720, EC 4.2.1.114). Catalysed by methanogen homoaconitase large subunit: DVJ83_05635; methanogen homoaconitase small subunit: DVJ83_05640.
- Homoisocitrate <=> 2-Oxoadipate. Homoisocitrate + NAD+ <=> 2-Oxoadipate + CO2 + NADH + H+ (R01934, EC 1.1.1.87). Catalysed by homoisocitrate dehydrogenase: DVJ83_05910.
- (R)-(Homo)2-citrate <=> cis-(Homo)2-aconitate. (R)-(Homo)2-citrate <=> cis-(Homo)2-aconitate + H2O (R10392, EC 4.2.1.114). Catalysed by methanogen homoaconitase large subunit: DVJ83_05635; methanogen homoaconitase small subunit: DVJ83_05640.
- cis-(Homo)2-aconitate <=> (-)-threo-Iso(homo)2-citrate. cis-(Homo)2-aconitate + H2O <=> (-)-threo-Iso(homo)2-citrate (R10393, EC 4.2.1.114). Catalysed by methanogen homoaconitase large subunit: DVJ83_05635; methanogen homoaconitase small subunit: DVJ83_05640.
- (R)-(Homo)2-citrate <=> (-)-threo-Iso(homo)2-citrate (R10391, EC 4.2.1.114). Catalysed by methanogen homoaconitase large subunit: DVJ83_05635; methanogen homoaconitase small subunit: DVJ83_05640.
- (R)-(Homo)3-citrate <=> cis-(Homo)3-aconitate. (R)-(Homo)3-citrate <=> cis-(Homo)3-aconitate + H2O (R10395, EC 4.2.1.114). Catalysed by methanogen homoaconitase large subunit: DVJ83_05635; methanogen homoaconitase small subunit: DVJ83_05640.
- cis-(Homo)3-aconitate <=> (-)-threo-Iso(homo)3-citrate. cis-(Homo)3-aconitate + H2O <=> (-)-threo-Iso(homo)3-citrate (R10396, EC 4.2.1.114). Catalysed by methanogen homoaconitase large subunit: DVJ83_05635; methanogen homoaconitase small subunit: DVJ83_05640.
- (R)-(Homo)3-citrate <=> (-)-threo-Iso(homo)3-citrate (R10394, EC 4.2.1.114). Catalysed by methanogen homoaconitase large subunit: DVJ83_05635; methanogen homoaconitase small subunit: DVJ83_05640.
- (2S)-Ethylmalonyl-CoA <=> (2R)-Ethylmalonyl-CoA (R09979, EC 5.1.99.1). Catalysed by methylmalonyl-CoA/ethylmalonyl-CoA epimerase: DVJ83_01260.
- L-Malyl-CoA <=> (S)-Malate. L-Malyl-CoA + H2O <=> (S)-Malate + CoA (R10612, EC 3.1.2.30). Catalysed by (3S)-malyl-CoA thioesterase: DVJ83_08830.
- Oxaloacetate + Acetyl-CoA <=> Citrate. Citrate + CoA <=> Acetyl-CoA + H2O + Oxaloacetate (R00351, EC 2.3.3.1, 2.3.3.3, 2.3.3.5). Catalysed by citrate synthase: DVJ83_15895; 2-methylcitrate synthase: DVJ83_07525; citrate (Re)-synthase: DVJ83_15890.
- Isocitrate <=> Oxalosuccinate. Isocitrate + NADP+ <=> Oxalosuccinate + NADPH + H+ (R01899, EC 1.1.1.42). Catalysed by isocitrate dehydrogenase: DVJ83_03355.
- Oxalosuccinate <=> 2-Oxoglutarate. Oxalosuccinate <=> 2-Oxoglutarate + CO2 (R00268, EC 1.1.1.42). Catalysed by isocitrate dehydrogenase: DVJ83_03355.
- 2-Oxoglutarate <=> L-Glutamate. L-Glutamate + NADP+ + H2O <=> 2-Oxoglutarate + Ammonia + NADPH + H+ (R00248, EC 1.4.1.13, 1.4.1.3). Catalysed by glutamate dehydrogenase (NAD(P)+): DVJ83_06330, DVJ83_06335; glutamate synthase (NADPH) large chain: DVJ83_12275; glutamate synthase (NADPH) small chain: DVJ83_12270.
- 5-Oxopentanoate <=> Glutarate. 5-Oxopentanoate + NAD+ + H2O <=> Glutarate + NADH + H+ (R02401, EC 1.2.1.20). Catalysed by succinate-semialdehyde dehydrogenase / glutarate-semialdehyde dehydrogenase: DVJ83_14500, DVJ83_18315.
- Glutaryl-CoA <=> Crotonoyl-CoA. Glutaryl-CoA + Electron-transferring flavoprotein <=> Crotonoyl-CoA + Reduced electron-transferring flavoprotein + CO2 (R02488, EC 1.3.8.6). Catalysed by glutaryl-CoA dehydrogenase: DVJ83_08530, DVJ83_14260.
